One subsystem of Path2Models BMID000000142494, a genome-scale metabolic model of Neisseria meningitidis serogroup B (strain M01-240355): 8 reactions and 12 genes.
The model assigns no subsystems; reactions are grouped by the KEGG pathway of their KEGG reaction, so a group may be only a fragment of its pathway. Arrows are two-way because the pipeline did not curate directions.

1. Acetyl-CoA:carbon-dioxide ligase (ADP-forming), EC 6.4.1.2
   H(+) + malonyl-CoA(5-) + ADP + phosphate <-> acetyl-CoA(4-) + ATP + bicarbonate  (intracellular)
   Genes: NMBM01240355_0677 or NMBM01240355_1105 or NMBM01240355_1791 or NMBM01240355_1792

2. ATP:propanoate phosphotransferase, EC 2.7.2.1, 2.7.2.15
   ATP + propionate <-> propanoyl phosphate + ADP  (intracellular)
   Genes: NMBM01240355_0444 or NMBM01240355_1440

3. propanoyl-CoA:phosphate propanoyltransferase, EC 2.3.1.8, 2.3.1.n10
   CoA + propanoyl phosphate <-> propionyl-CoA(4-) + phosphate  (intracellular)
   Genes: NMBM01240355_0633

4. propanoyl-CoA:oxaloacetate C-propanoyltransferase (thioester-hydrolysing, 1-carboxyethyl-forming), EC 2.3.3.5, 4.1.3.31
   H2O + oxaloacetate + propionyl-CoA(4-) <-> H(+) + (2R,3S)-2-methylcitrate + CoA  (intracellular)
   Genes: NMBM01240355_0439

5. Succinate:CoA ligase (ADP-forming), EC 6.2.1.4, 6.2.1.5
   ADP + phosphate + succinyl-CoA(5-) <-> CoA + succinate(2-) + ATP  (intracellular)
   Genes: NMBM01240355_0956 or NMBM01240355_0957

6. (2S,3R)-3-hydroxybutane-1,2,3-tricarboxylate pyruvate-lyase (succinate-forming), EC 4.1.3.30
   pyruvate + succinate(2-) <-> (2S,3R)-3-hydroxybutane-1,2,3-tricarboxylate  (intracellular)
   Genes: NMBM01240355_0438

7. (2S,3R)-3-Hydroxybutane-1,2,3-tricarboxylate hydro-lyase, EC 4.2.1.99
   (2S,3R)-3-hydroxybutane-1,2,3-tricarboxylate <-> (Z)-but-2-ene-1,2,3-tricarboxylate + H2O  (intracellular)
   Genes: NMBM01240355_1484

8. Succinate:CoA ligase (GDP-forming), EC 6.2.1.4
   H(+) + CoA + succinate(2-) + GTP <-> GDP(2-) + phosphate + succinyl-CoA(5-)  (intracellular)
   Genes: NMBM01240355_0956 or NMBM01240355_0957

Subsystem: Propanoate metabolism